Peptidoglycan Metabolism in Streptomyces coelicolor A3(2)
Subsystem of scoGEM, a genome-scale metabolic model of Streptomyces coelicolor A3(2). It holds 1 reaction and 1 gene.
The model file names no subsystems; reactions are grouped by the subsystem or pathway that their identifiers have in BiGG, VMH, KEGG or MetaCyc, so a group may be only a fragment of its pathway.

1. UDP-N-acetylmuramoyl-L-alanyl-D-glutamate--lysine ligase;UDP-N-acetylmuramoyl-L-alanyl-D-glutamate--L-lysine ligase, EC 6.3.2.7
   ATP + L-Lysine + UDP-N-acetylmuramoyl-L-alanyl-D-glutamate => ADP + H+ + Phosphate + UDP-N-acetyl-alpha-D-muramoyl-L-alanyl-gamma-D-glutamyl-L-lysine  (cytoplasm)
   Genes: murE